One subsystem of blankName (saracardoso/Metabolic_Models), a genome-scale metabolic model of Homo sapiens: 30 reactions and 32 genes.

reaction | equation | compartment | EC | gene rule | PMID
MAR08545 | arachidonate + O2 => 12(R)-HPETE | cytosol | 1.13.11.- | ALOX12B | -
MAR08546 | (13E)-11alpha-hydroxy-9,15-dioxoprost-13-enoate + H+ + NADPH <=> NADP+ + prostaglandin E1 | cytosol | - | DHRS4 or CBR1 or CBR3 | -
MAR08547 | H2O + leukotriene C4 => glycine + leukotriene F4 | cytosol | - | - | - Closed in the default model.
MAR08549 | H2O + leukotriene F4 <=> glutamate + leukotriene E4 | cytosol | - | - | -
MAR08550 | GSH + leukotriene A4 => leukotriene C4 | endoplasmic reticulum | 4.4.1.20 | LTC4S | - Closed in the default model.
MAR08548 | H2O + leukotriene C4 => glutamate + LTD4 | endoplasmic reticulum | 2.3.2.2 | GGT5 or GGT1 or GGTLC2 or GGT7 or GGT2P or GGTLC1 or GGT6 | - Closed in the default model.
MAR08552 | H2O + LTD4 => glycine + leukotriene E4 | cytosol | - | - | - Closed in the default model.
MAR08554 | arachidonate + H+ + NADPH + O2 => 12-hydroxy-arachidonate + H2O + NADP+ | endoplasmic reticulum | 1.14.14.1 | CYP2F1 | -
MAR08555 | arachidonate + H+ + NADPH + O2 => 18-hydroxy-arachidonate + H2O + NADP+ | endoplasmic reticulum | 1.14.14.1 | CYP4F8 | -
MAR08556 | arachidonate + H+ + NADPH + O2 => 10-HETE + H2O + NADP+ | endoplasmic reticulum | 1.14.14.1 | CYP4F12 | -
MAR08557 | arachidonate + H+ + NADPH + 2 O2 => H2O + NADP+ + prostaglandin H2 | cytosol | 1.14.99.1 | PTGS2 or PTGS1 | - Closed in the default model.
MAR08558 | arachidonate + H+ + NADPH + 2 O2 => H2O + NADP+ + prostaglandin H2 | endoplasmic reticulum | 1.14.99.1 | PTGS2 or PTGS1 | - Closed in the default model.
MAR08559 | prostaglandin D2 <=> prostaglandin H2 | endoplasmic reticulum | 5.3.99.2 | PTGDS or HPGDS | -
MAR08560 | prostaglandin E2 => prostaglandin H2 | endoplasmic reticulum | 5.3.99.3 | PTGES3 or PTGES2 or PTGES | - Closed in the default model.
MAR08561 | 20-OH-LTB4 + O2 => 20-COOH-LTB4 + H+ + H2O | endoplasmic reticulum | - | - | -
Cytochrome P450 Leukotriene B4 | 20-OH-LTB4 + NADPH + 1.5 O2 => 20-COOH-LTB4 + 2 H2O + NADP+ | endoplasmic reticulum | - | - | 11160764, 2172735, 3001504 Closed in the default model.
RE2078M | prostaglandin E2 => H2O + prostaglandin A2 | mitochondria | - | - | 10200320, 234423 Closed in the default model.
Long-Chain-Fatty-Acid- Coenzyme A Ligase | 6,7-dihydro-5-oxo-12-epi-LTB4 + ATP + CoA <=> 5-oxo-12(R)-hydroxy-eicosa-(8E,10E,14Z)-trienoyl-CoA + AMP + PPi | mitochondria | 6.2.1.3 | ACSL4 or ACSL3 or ACSL1 or ACSL6 or ACSL5 | 9784915
Long-Chain-Fatty-Acid- Coenzyme A Ligase | 6,7-dihydro-5-oxo-12-epi-LTB4 + ATP + CoA <=> 5-oxo-12(R)-hydroxy-eicosa-(8E,10E,14Z)-trienoyl-CoA + AMP + PPi | endoplasmic reticulum | 6.2.1.3 | ACSL4 or ACSL3 or SLC27A2 or ACSL1 or ACSL6 or ACSL5 | 9784915
Long-Chain-Fatty-Acid- Coenzyme A Ligase | 6,7-dihydro-5-oxo-12-epi-LTB4 + ATP + CoA <=> 5-oxo-12(R)-hydroxy-eicosa-(8E,10E,14Z)-trienoyl-CoA + AMP + PPi | peroxisome | 6.2.1.3 | ACSL4 or ACSL3 or SLC27A2 or ACSL1 or ACSL6 or ACSL5 | 9784915
RE3421R | prostaglandin J2 => delta-12-prostaglandin J2 | endoplasmic reticulum | - | - | 11786541, 8521498 Closed in the default model.
Leukotriene-B4 20-Monooxygenase | 10,11-dihydro-12-epi-LTB4 + H+ + NADPH + O2 => 20-OH-10,11-dihydro-LTB4 + H2O + NADP+ | cytosol | 1.14.13.30 | - | 8244977, 9862787
Leukotriene-B4 20-Monooxygenase | H+ + NADPH + O2 + 10,11-dihydro-12-epi-LTB4 => 20-OH-10,11-dihydro-LTB4 + H2O + NADP+ | endoplasmic reticulum | 1.14.13.30 | CYP4F22 or CYP4F2 or CYP4F3 | 8244977, 9862787
Long-Chain-Fatty-Acid- Coenzyme A Ligase | 10,11-dihydro-12-epi-LTB4 + ATP + CoA <=> 10,11-dihydro-LTB4-CoA + AMP + PPi | mitochondria | 6.2.1.3 | ACSL4 or ACSL3 or ACSL1 or ACSL6 or ACSL5 | 9784915
Long-Chain-Fatty-Acid- Coenzyme A Ligase | ATP + CoA + 10,11-dihydro-12-epi-LTB4 <=> 10,11-dihydro-LTB4-CoA + AMP + PPi | endoplasmic reticulum | 6.2.1.3 | ACSL4 or ACSL3 or SLC27A2 or ACSL1 or ACSL6 or ACSL5 | 9784915
Long-Chain-Fatty-Acid- Coenzyme A Ligase | 10,11-dihydro-12-epi-LTB4 + ATP + CoA <=> 10,11-dihydro-LTB4-CoA + AMP + PPi | peroxisome | 6.2.1.3 | ACSL4 or ACSL3 or SLC27A2 or ACSL1 or ACSL6 or ACSL5 | 9784915
RE3452C | 3 arachidonate + 5 H+ + 5 O2- => 3 12-peroxy-(5Z,8Z,10E,14Z)-eicosatetraenoate + 4 H2O | cytosol | - | - | 2123555 Closed in the default model.
RE3490C | 15(S)-HPETE => 15(S)-HEPE + H2O | cytosol | 3.1.2.2 | - | 11034610 Closed in the default model.
Formation of 15-Keto-Prostaglandin F2A | NAD+ + prostaglandin F2alpha <=> H+ + NADH + 15-Keto-Prostaglandin F2A | cytosol | 1.1.1.141, 1.1.1.196 | HPGD | 21962087
Formation of Thromboxane B2 | H2O + thromboxane A2 <=> thromboxane B2 | cytosol | - | - | 21962087

Genes: ALOX12B, DHRS4, CBR1, CBR3, GGT5, GGT1, GGTLC2, GGT7, GGT2P, GGTLC1, GGT6, LTC4S, CYP2F1, CYP4F8, CYP4F12, PTGS2, PTGS1, PTGDS, HPGDS, PTGES3, PTGES2, PTGES, ACSL4, ACSL3, ACSL1, ACSL6, ACSL5, SLC27A2, CYP4F22, CYP4F2, CYP4F3, HPGD

Subsystem: Eicosanoid metabolism